A KEGG organism pathway
Organism: Acetobacter pasteurianus IFO 3283-01-42C (Prokaryotes > Bacteria > Alphaproteobacteria > Acetobacter)
The steps and any description are KEGG's general ones. This genome's genes are matched to them by orthology.

Reactions
* L-Glutamate => L-Glutamyl 5-phosphate. ATP + L-Glutamate <=> ADP + L-Glutamyl 5-phosphate (R00239, EC 2.7.2.11). Catalysed by glutamate 5-kinase: APA42C_18840.
* L-Glutamyl 5-phosphate => L-Glutamate 5-semialdehyde. L-Glutamate 5-semialdehyde + Orthophosphate + NADP+ <=> L-Glutamyl 5-phosphate + NADPH + H+ (R03313, EC 1.2.1.41). Catalysed by glutamate-5-semialdehyde dehydrogenase: APA42C_03740.

The pathway described above: Carbapenem biosynthesis - Acetobacter pasteurianus IFO 3283-01-42C
KEGG pathway apw00332
Class: Metabolism > Biosynthesis of other secondary metabolites
